Methionine and cysteine metabolism in Bacteroides nordii CL02T12C05
Subsystem of AGORA2 Bacteroides nordii CL02T12C05, a genome-scale metabolic model of Bacteroides nordii CL02T12C05, version 2.01. It holds 15 reactions and 23 genes.

1. Adenosylhomocysteinase (AHC), EC 3.3.1.1
   S-Adenosyl-L-homocysteine + Water <-> Adenosine + L-homocysteine  (cytosol)
   Genes: g.28918.CDS.4400

2. O-Acetyl-L-homoserine acetate-lyase (AHSERL3), EC 2.5.1.49
   O-Acetyl-L-homoserine + Reduced thioredoxin + thiosulfate(2-) <-> Acetate + proton + L-homocysteine + Sulfite + Oxidized thioredoxin  (cytosol)
   Genes: 997884.3.peg.3881 or 997884.3.peg.3912

3. cysteine synthase (Thiosulfate) (CYSS3r), EC 2.5.1.47
   O-Acetyl-L-serine + Reduced thioredoxin + thiosulfate(2-) <-> Acetate + L-cysteine + proton + Sulfite + Oxidized thioredoxin  (cytosol)
   Genes: 997884.3.peg.232 or 997884.3.peg.3004

4. L-methionine-S-oxide reductase, reversible (METSOXR1r), EC 1.8.4.13, 1.8.4.14
   L-Methionine Sulfoxide + Reduced thioredoxin <-> Water + L-methionine + Oxidized thioredoxin  (cytosol)
   Genes: g.28918.CDS.1171

5. Methionine Adenosyltransferase (METAT), EC 2.5.1.6
   ATP + Water + L-methionine -> S-Adenosyl-L-methionine + hydrogenphosphate + Diphosphate  (cytosol)
   Genes: g.28918.CDS.485

6. Cystathionine Beta-Synthase (CYSTS), EC 4.2.1.22
   L-homocysteine + L-serine -> L-cystathionine + Water  (cytosol)
   Genes: 997884.3.232_5.peg or 997884.3.3004_5.peg

7. cystathionine b-lyase (CYSTL), EC 4.4.1.8
   L-cystathionine + Water -> L-homocysteine + Ammonium + Pyruvate  (cytosol)
   Genes: 997884.3.3882_12.peg

8. Methionine Synthase (METS), EC 2.1.1.13
   5-Methyltetrahydrofolate + L-homocysteine -> proton + L-methionine + 5,6,7,8-Tetrahydrofolate  (cytosol)
   Genes: 997884.3.1832.peg or 997884.3.1922.peg

9. S-adenosylhomocysteine nucleosidase reversible (AHCYSNS_r), EC 3.2.2.9
   S-Adenosyl-L-homocysteine + Water <-> Adenine + S-Ribosyl-L-homocysteine  (cytosol)
   Genes: g.28918.CDS.1532 and g.28918.CDS.1532

10. O-acetylhomoserine (thiol)-lyase (AHSERL2), EC 2.5.1.49
   O-Acetyl-L-homoserine + Hydrogen sulfide -> Acetate + proton + L-homocysteine  (cytosol)
   Genes: 997884.3.3881.peg or 997884.3.3912.peg

11. homoserine O-succinyltransferase (HSST), EC 2.3.1.46
   L-homoserine + Succinyl-CoA -> Coenzyme A + O-Succinyl-L-homoserine  (cytosol)
   Genes: 997884.3.930.peg

12. 3-Mercaptopyruvate Sulfurtransferase (MCPST), EC 2.8.1.2
   hydrogen cyanide + 3-mercaptopyruvate -> proton + Pyruvate + thiocyanate  (cytosol)
   Genes: g.28918.CDS.3087

13. Serine acetyltransferase (EC 2.3.1.30) (SERATi)
   Acetyl-CoA + L-serine -> O-Acetyl-L-serine + Coenzyme A  (cytosol)
   Genes: 997884.3.2142_1.peg or 997884.3.2146_2.peg or 997884.3.2230_4.peg or 997884.3.3517_4.peg or 997884.3.406_1.peg

14. cysteine synthase (CYSS), EC 2.5.1.47
   O-Acetyl-L-serine + Hydrogen sulfide -> Acetate + L-cysteine + proton  (cytosol)
   Genes: 997884.3.232_5.peg or 997884.3.3004_5.peg

15. L-Serine Ammonia-Lyase Ec:4.3.1.17 (r0060)
   L-serine -> Ammonium + Pyruvate  (cytosol)
   Genes: g.28918.CDS.1459

Genes: g.28918.CDS.4400, g.28918.CDS.1532, 997884.3.3881.peg, 997884.3.3912.peg, 997884.3.peg.3881, 997884.3.peg.3912, 997884.3.232_5.peg, 997884.3.3004_5.peg, 997884.3.peg.232, 997884.3.peg.3004, 997884.3.3882_12.peg, 997884.3.930.peg, g.28918.CDS.3087, g.28918.CDS.485, 997884.3.1832.peg, 997884.3.1922.peg, g.28918.CDS.1171, 997884.3.2142_1.peg, 997884.3.2146_2.peg, 997884.3.2230_4.peg, 997884.3.3517_4.peg, 997884.3.406_1.peg, g.28918.CDS.1459